568813.3 (emmamglass/Bacterial_Pathogens_GENRE_Database): D-Alanine metabolism
Organism: Streptococcus suis SC84
3 reactions and 6 genes.
The model file names no subsystems; reactions are grouped by the subsystem or pathway that their identifiers have in BiGG, VMH, KEGG or MetaCyc, so a group may be only a fragment of its pathway.
Identifiers like ckp:ckrop_1741 are KEGG genes, often of other species, which seem to stand in for this genome's matching genes.

reaction | equation | compartment | EC | gene rule | PMID
rxn38030_c: ALAR | L-Alanine <=> D-Alanine | cytosol | 5.1.1.1 | ckp:ckrop_1741 or ssb:SSUBM407_1686 | -
rxn38070_c: ALAALAr | 2 D-Alanine + ATP => Ala-Ala + ADP + Phosphate + H+ | cytosol | 6.3.2.4 | sanc:SANR_1182 or ssb:SSUBM407_0605 | -
rxn06227_c: D-Alanine:poly(ribitol phosphate) ligase (AMP-forming) | (Ribitol phosphate)n + ATP + D-Alanine <=> O-D-Alanyl-poly(ribitol phosphate) + PPi + AMP + H+ | cytosol | 6.1.1.13 | ssb:SSUBM407_1228 or ssb:SSUBM407_1226 | -

Genes: sanc:SANR_1182, ssb:SSUBM407_0605, ckp:ckrop_1741, ssb:SSUBM407_1686, ssb:SSUBM407_1228, ssb:SSUBM407_1226